Metabolic pathways - Neomicrococcus aestuarii (part 2 of 6)
KEGG pathway nae01100
Organism: Neomicrococcus aestuarii (Prokaryotes > Bacteria > Actinomycetota > Neomicrococcus)
The steps and any description are KEGG's general ones. This genome's genes are matched to them by orthology.

UDP-MurNAc biosynthesis, Fru-6P => UDP-MurNAc (module M00995, complete in this genome):
Step 1: D-Fructose 6-phosphate <=> D-Glucosamine 6-phosphate. L-Glutamine + D-Fructose 6-phosphate <=> L-Glutamate + D-Glucosamine 6-phosphate (R00768, EC 2.6.1.16). Catalysed by glutamine---fructose-6-phosphate transaminase (isomerizing): BHE16_11615.
Step 2: D-Glucosamine 6-phosphate <=> alpha-D-Glucosamine 1-phosphate. alpha-D-Glucosamine 1-phosphate <=> D-Glucosamine 6-phosphate (R02060, EC 5.4.2.10). Catalysed by phosphoglucosamine mutase: BHE16_11595.
Step 3: alpha-D-Glucosamine 1-phosphate <=> N-Acetyl-alpha-D-glucosamine 1-phosphate. Acetyl-CoA + alpha-D-Glucosamine 1-phosphate <=> CoA + N-Acetyl-alpha-D-glucosamine 1-phosphate (R05332, EC 2.3.1.157). Catalysed by bifunctional UDP-N-acetylglucosamine pyrophosphorylase / glucosamine-1-phosphate N-acetyltransferase: BHE16_04990.
Step 4: N-Acetyl-alpha-D-glucosamine 1-phosphate <=> UDP-N-acetyl-alpha-D-glucosamine. UTP + N-Acetyl-alpha-D-glucosamine 1-phosphate <=> Diphosphate + UDP-N-acetyl-alpha-D-glucosamine (R00416, EC 2.7.7.23). Catalysed by bifunctional UDP-N-acetylglucosamine pyrophosphorylase / glucosamine-1-phosphate N-acetyltransferase: BHE16_04990.
Step 5: UDP-N-acetyl-alpha-D-glucosamine <=> UDP-N-acetyl-3-(1-carboxyvinyl)-D-glucosamine. Phosphoenolpyruvate + UDP-N-acetyl-alpha-D-glucosamine <=> UDP-N-acetyl-3-(1-carboxyvinyl)-D-glucosamine + Orthophosphate (R00660, EC 2.5.1.7). Catalysed by UDP-N-acetylglucosamine 1-carboxyvinyltransferase: BHE16_01545.
Step 6: UDP-N-acetyl-3-(1-carboxyvinyl)-D-glucosamine <=> UDP-N-acetylmuramate. UDP-N-acetylmuramate + NAD+ <=> UDP-N-acetyl-3-(1-carboxyvinyl)-D-glucosamine + NADH + H+ (R03191, EC 1.3.1.98). Catalysed by UDP-N-acetylmuramate dehydrogenase: BHE16_11245. Alternatively: UDP-N-acetylmuramate + NADP+ <=> UDP-N-acetyl-3-(1-carboxyvinyl)-D-glucosamine + NADPH + H+ (R03192, EC 1.3.1.98). Catalysed by UDP-N-acetylmuramate dehydrogenase: BHE16_11245.

Methylcitrate cycle (module M00982, complete in this genome):
Step 1: Oxaloacetate + Propanoyl-CoA <=> 2-Methylcitrate. 2-Methylcitrate + CoA <=> Propanoyl-CoA + Oxaloacetate + H2O (R00931, EC 2.3.3.5). Catalysed by 2-methylcitrate synthase: BHE16_03620.
Step 2: 2-Methylcitrate <=> 2-Methyl-trans-aconitate. Reaction R11263. No gene is listed for this step.
Step 3: 2-Methyl-trans-aconitate <=> (Z)-But-2-ene-1,2,3-tricarboxylate. Reaction R11264. No gene is listed for this step.
Alternative to steps 2-3: 2-Methylcitrate <=> (Z)-But-2-ene-1,2,3-tricarboxylate. 2-Methylcitrate <=> (Z)-But-2-ene-1,2,3-tricarboxylate + H2O (R04424, EC 4.2.1.79). Catalysed by 2-methylcitrate dehydratase: BHE16_03610.
Step 4: (Z)-But-2-ene-1,2,3-tricarboxylate <=> (2S,3R)-3-Hydroxybutane-1,2,3-tricarboxylate. (2S,3R)-3-Hydroxybutane-1,2,3-tricarboxylate <=> (Z)-But-2-ene-1,2,3-tricarboxylate + H2O (R04425, EC 4.2.1.99). Catalysed by aconitate hydratase A / 2-methylisocitrate dehydratase: BHE16_00700.
Step 5: (2S,3R)-3-Hydroxybutane-1,2,3-tricarboxylate <=> Succinate. (2S,3R)-3-Hydroxybutane-1,2,3-tricarboxylate <=> Pyruvate + Succinate (R00409, EC 4.1.3.30). Catalysed by isocitrate/methylisocitrate lyase: BHE16_06570; methylisocitrate lyase: BHE16_03615.
Step 6: Succinate <=> Fumarate. Reaction R02164 (BHE16_05435, BHE16_05440, BHE16_05425, BHE16_05430), as in step 8 of module M00009.
Step 7: Fumarate <=> (S)-Malate. Reaction R01082 (aspA), as in step 9 of module M00009.
Step 8: (S)-Malate <=> Oxaloacetate. Reaction R00361 (BHE16_01385), as in step 10 of module M00009.

Threonine biosynthesis, aspartate => homoserine => threonine (module M00018, complete in this genome):
Step 1: L-Aspartate <=> 4-Phospho-L-aspartate. Reaction R00480 (BHE16_06680), as in step 1 of module M00016.
Step 2: 4-Phospho-L-aspartate <=> L-Aspartate 4-semialdehyde. Reaction R02291 (BHE16_11255), as in step 2 of module M00016.
Step 3: L-Aspartate 4-semialdehyde <=> L-Homoserine. L-Homoserine + NAD+ <=> L-Aspartate 4-semialdehyde + NADH + H+ (R01773, EC 1.1.1.3). Catalysed by homoserine dehydrogenase: BHE16_01155. Alternatively: L-Homoserine + NADP+ <=> L-Aspartate 4-semialdehyde + NADPH + H+ (R01775, EC 1.1.1.3). Catalysed by homoserine dehydrogenase: BHE16_01155.
Step 4: L-Homoserine <=> O-Phospho-L-homoserine. ATP + L-Homoserine <=> ADP + O-Phospho-L-homoserine (R01771, EC 2.7.1.39). Catalysed by homoserine kinase: BHE16_01165.
Step 5: O-Phospho-L-homoserine <=> L-Threonine. O-Phospho-L-homoserine + H2O <=> L-Threonine + Orthophosphate (R01466, EC 4.2.3.1). Catalysed by threonine synthase: BHE16_01160.

Pyrimidine deoxyribonucleotide biosynthesis, UDP => dTTP (module M00938, complete in this genome):
Step 1: UDP <=> dUDP. Reaction R02018 (BHE16_02145, BHE16_02150), as in step 7 of module M00053.
Step 2: dUDP <=> dUTP. Reaction R02331 (BHE16_02075), as in step 8 of module M00053.
Step 3: dUTP <=> dUMP. dUTP + H2O <=> dUMP + Diphosphate (R02100, EC 3.6.1.23). Catalysed by dUTP diphosphatase: BHE16_00660.
Step 4: dUMP <=> dTMP. dUMP + 5,10-Methylenetetrahydrofolate <=> Dihydrofolate + dTMP (R02101, EC 2.1.1.45). Catalysed by thymidylate synthase: BHE16_11270.
Step 5: dTMP <=> dTDP. ATP + dTMP <=> ADP + dTDP (R02094, EC 2.7.4.9). Catalysed by dTMP kinase: BHE16_06170.
Step 6: dTDP <=> dTTP. ATP + dTDP <=> ADP + dTTP (R02093, EC 2.7.4.6). Catalysed by nucleoside-diphosphate kinase: BHE16_02075.

Betaine degradation, bacteria, betaine => pyruvate (module M00975, complete in this genome):
Step 1: Betaine <=> N,N-Dimethylglycine. Betaine + NADH + H+ + Oxygen <=> N,N-Dimethylglycine + NAD+ + Formaldehyde + H2O (R13016, EC 1.14.13.251). Catalysed by glycine betaine monooxygenase A: BHE16_09305; glycine betaine monooxygenase B: BHE16_09300.
Step 2: N,N-Dimethylglycine <=> Sarcosine. N,N-Dimethylglycine + Tetrahydrofolate + Oxygen <=> Sarcosine + 5,10-Methylenetetrahydrofolate + Hydrogen peroxide (R01564, EC 1.5.3.10). Catalysed by dimethylglycine oxidase: BHE16_09345.
Step 3: Sarcosine <=> Glycine. Sarcosine + H2O + Oxygen <=> Glycine + Formaldehyde + Hydrogen peroxide (R00610, EC 1.5.3.1). Catalysed by sarcosine oxidase, subunit alpha: BHE16_08815; sarcosine oxidase, subunit beta: BHE16_08825; sarcosine oxidase, subunit delta: BHE16_08820; sarcosine oxidase, subunit gamma: BHE16_08810. Alternatively: Sarcosine + Tetrahydrofolate + Oxygen <=> Glycine + 5,10-Methylenetetrahydrofolate + Hydrogen peroxide (R12967, EC 1.5.3.24). Catalysed by sarcosine oxidase, subunit alpha: BHE16_08815; sarcosine oxidase, subunit beta: BHE16_08825; sarcosine oxidase, subunit delta: BHE16_08820; sarcosine oxidase, subunit gamma: BHE16_08810.
Step 4: Glycine <=> L-Serine. 5,10-Methylenetetrahydrofolate + Glycine + H2O <=> Tetrahydrofolate + L-Serine (R00945, EC 2.1.2.1). Catalysed by glycine hydroxymethyltransferase: BHE16_05535, BHE16_08830.
Step 5: L-Serine <=> Pyruvate. L-Serine <=> Pyruvate + Ammonia (R00220, EC 4.3.1.17, 4.3.1.19). Catalysed by L-serine dehydratase: BHE16_10275; threonine dehydratase: BHE16_05225.

Guanine ribonucleotide biosynthesis, IMP => GDP,GTP (module M00050, complete in this genome):
Step 1: IMP <=> Xanthosine 5'-phosphate. IMP + NAD+ + H2O <=> Xanthosine 5'-phosphate + NADH + H+ (R01130, EC 1.1.1.205). Catalysed by IMP dehydrogenase: BHE16_11705, BHE16_11715.
Step 2: Xanthosine 5'-phosphate <=> GMP. ATP + Xanthosine 5'-phosphate + Ammonia <=> AMP + Diphosphate + GMP (R01230, EC 6.3.5.2). Catalysed by GMP synthase (glutamine-hydrolysing): BHE16_06465, BHE16_11735. Alternatively: ATP + Xanthosine 5'-phosphate + L-Glutamine + H2O <=> AMP + Diphosphate + GMP + L-Glutamate (R01231, EC 6.3.5.2). Catalysed by GMP synthase (glutamine-hydrolysing): BHE16_06465, BHE16_11735.
Step 3: GMP <=> GDP. ATP + GMP <=> ADP + GDP (R00332, EC 2.7.4.8). Catalysed by guanylate kinase: BHE16_02435.
Step 4: GDP <=> GTP. ATP + GDP <=> ADP + GTP (R00330, EC 2.7.4.6). Catalysed by nucleoside-diphosphate kinase: BHE16_02075.

Pyrimidine ribonucleotide biosynthesis, UMP => UDP/UTP,CDP/CTP (module M00052, complete in this genome):
Step 1: UMP <=> UDP. ATP + UMP <=> ADP + UDP (R00158, EC 2.7.4.22). Catalysed by uridylate kinase: BHE16_04360.
Step 2: UDP <=> UTP. ATP + UDP <=> ADP + UTP (R00156, EC 2.7.4.6). Catalysed by nucleoside-diphosphate kinase: BHE16_02075.
Step 3: UTP <=> CTP. ATP + UTP + Ammonia <=> ADP + Orthophosphate + CTP (R00571, EC 6.3.4.2). Catalysed by CTP synthase: BHE16_03675. Alternatively: ATP + UTP + L-Glutamine + H2O <=> ADP + Orthophosphate + CTP + L-Glutamate (R00573, EC 6.3.4.2). Catalysed by CTP synthase: BHE16_03675.
Step 4: CTP <=> CDP. ATP + CDP <=> ADP + CTP (R00570, EC 2.7.4.6). Catalysed by nucleoside-diphosphate kinase: BHE16_02075.

NAD biosynthesis, aspartate => quinolinate => NAD (module M00115, complete in this genome):
Step 1: L-Aspartate <=> Iminoaspartate. L-Aspartate + Oxygen <=> Iminoaspartate + Hydrogen peroxide (R00481, EC 1.4.3.16). Catalysed by L-aspartate oxidase: BHE16_08790.
Step 2: Iminoaspartate <=> Quinolinate. Quinolinate + 2 H2O + Orthophosphate <=> Iminoaspartate + Glycerone phosphate (R04292, EC 2.5.1.72). Catalysed by quinolinate synthase: BHE16_08785.
Step 3: Quinolinate <=> Nicotinate D-ribonucleotide. Nicotinate D-ribonucleotide + Diphosphate + CO2 <=> Quinolinate + 5-Phospho-alpha-D-ribose 1-diphosphate (R03348, EC 2.4.2.19). Catalysed by nicotinate-nucleotide pyrophosphorylase (carboxylating): BHE16_08795.
Step 4: Nicotinate D-ribonucleotide <=> Deamino-NAD+. ATP + Nicotinate D-ribonucleotide <=> Diphosphate + Deamino-NAD+ (R03005, EC 2.7.7.18). Catalysed by nicotinate-nucleotide adenylyltransferase: BHE16_02120.
Step 5: Deamino-NAD+ <=> NAD+. ATP + Deamino-NAD+ + Ammonia <=> AMP + Diphosphate + NAD+ (R00189, EC 6.3.1.5). Catalysed by NAD+ synthase: BHE16_07395.

Coenzyme A biosynthesis, pantothenate => CoA (module M00120, complete in this genome):
Step 1: Pantothenate <=> D-4'-Phosphopantothenate. ATP + Pantothenate <=> ADP + D-4'-Phosphopantothenate (R03018, EC 2.7.1.33). Catalysed by type I pantothenate kinase: BHE16_11610.
Step 2: D-4'-Phosphopantothenate <=> (R)-4'-Phosphopantothenoyl-L-cysteine. CTP + D-4'-Phosphopantothenate + L-Cysteine <=> CMP + Diphosphate + (R)-4'-Phosphopantothenoyl-L-cysteine (R04231, EC 6.3.2.5). Catalysed by phosphopantothenoylcysteine decarboxylase / phosphopantothenate---cysteine ligase: BHE16_02445.
Step 3: (R)-4'-Phosphopantothenoyl-L-cysteine <=> Pantetheine 4'-phosphate. (R)-4'-Phosphopantothenoyl-L-cysteine <=> Pantetheine 4'-phosphate + CO2 (R03269, EC 4.1.1.36). Catalysed by phosphopantothenoylcysteine decarboxylase / phosphopantothenate---cysteine ligase: BHE16_02445.
Step 4: Pantetheine 4'-phosphate <=> Dephospho-CoA. ATP + Pantetheine 4'-phosphate <=> Diphosphate + Dephospho-CoA (R03035, EC 2.7.7.3). Catalysed by pantetheine-phosphate adenylyltransferase: BHE16_01600.
Step 5: Dephospho-CoA <=> CoA. ATP + Dephospho-CoA <=> ADP + CoA (R00130, EC 2.7.1.24). Catalysed by dephospho-CoA kinase: BHE16_03255.

Methionine degradation (module M00035, complete in this genome):
Step 1: L-Methionine <=> S-Adenosyl-L-methionine. Orthophosphate + Diphosphate + S-Adenosyl-L-methionine <=> ATP + L-Methionine + H2O (R00177, EC 2.5.1.6). Catalysed by S-adenosylmethionine synthetase: BHE16_02450.
Step 2: S-Adenosyl-L-methionine <=> S-Adenosyl-L-homocysteine. S-Adenosyl-L-methionine + DNA cytosine <=> S-Adenosyl-L-homocysteine + 5-Methylcytosine in DNA (R04858, EC 2.1.1.37). Catalysed by DNA (cytosine-5)-methyltransferase 1: BHE16_09750.
Step 3: S-Adenosyl-L-homocysteine <=> L-Homocysteine. S-Adenosyl-L-homocysteine + H2O <=> Adenosine + L-Homocysteine (R00192, EC 3.13.2.1). Catalysed by adenosylhomocysteinase: BHE16_05090.
Step 4: L-Serine + L-Homocysteine <=> L-Cystathionine. L-Serine + L-Homocysteine <=> L-Cystathionine + H2O (R01290, EC 4.2.1.22). Catalysed by cystathionine beta-synthase: BHE16_11170.

Adenine ribonucleotide biosynthesis, IMP => ADP,ATP (module M00049, complete in this genome):
Step 1: IMP <=> N6-(1,2-Dicarboxyethyl)-AMP. GTP + IMP + L-Aspartate <=> GDP + Orthophosphate + N6-(1,2-Dicarboxyethyl)-AMP (R01135, EC 6.3.4.4). Catalysed by adenylosuccinate synthase: BHE16_06965.
Step 2: N6-(1,2-Dicarboxyethyl)-AMP <=> AMP. N6-(1,2-Dicarboxyethyl)-AMP <=> Fumarate + AMP (R01083, EC 4.3.2.2). Catalysed by adenylosuccinate lyase: BHE16_09000.
Step 3: AMP <=> ADP. ATP + AMP <=> 2 ADP (R00127, EC 2.7.4.3). Catalysed by adenylate kinase: BHE16_11540.
Step 4: ADP <=> ATP. ATP + NDP <=> ADP + Nucleoside triphosphate (R00331, EC 2.7.4.6). Catalysed by nucleoside-diphosphate kinase: BHE16_02075.

C1-unit interconversion, prokaryotes (module M00140, complete in this genome):
Step 1: Tetrahydrofolate <=> 5,10-Methylenetetrahydrofolate. Reaction R00945 (BHE16_05535, BHE16_08830), as in step 4 of module M00975.
Step 2: 5,10-Methylenetetrahydrofolate <=> 5,10-Methenyltetrahydrofolate. 5,10-Methylenetetrahydrofolate + NADP+ <=> 5,10-Methenyltetrahydrofolate + NADPH (R01220, EC 1.5.1.5). Catalysed by methylenetetrahydrofolate dehydrogenase (NADP+) / methenyltetrahydrofolate cyclohydrolase: BHE16_05530.
Step 3: 5,10-Methenyltetrahydrofolate <=> 10-Formyltetrahydrofolate. 5,10-Methenyltetrahydrofolate + H2O <=> 10-Formyltetrahydrofolate + H+ (R01655, EC 3.5.4.9). Catalysed by methylenetetrahydrofolate dehydrogenase (NADP+) / methenyltetrahydrofolate cyclohydrolase: BHE16_05530.
Step 4: 10-Formyltetrahydrofolate <=> Tetrahydrofolate. Tetrahydrofolate + Formate + ATP <=> ADP + Orthophosphate + 10-Formyltetrahydrofolate (R00943, EC 6.3.4.3). Catalysed by formate--tetrahydrofolate ligase: BHE16_08335.

UDP-Glc biosynthesis, Glc => UDP-Glc (module M00549, complete in this genome):
Step 1: alpha-D-Glucose <=> alpha-D-Glucose 6-phosphate. Reaction R01786 (BHE16_03385), as in step 1 of module M00001. Alternatively: Reaction R02189 (BHE16_00470), as in step 1 of module M00001.
Step 2: alpha-D-Glucose 6-phosphate <=> D-Glucose 1-phosphate. D-Glucose 1-phosphate <=> alpha-D-Glucose 6-phosphate (R00959, EC 5.4.2.2). Catalysed by phosphoglucomutase: BHE16_07915.
Step 3: D-Glucose 1-phosphate <=> UDP-glucose. UTP + D-Glucose 1-phosphate <=> Diphosphate + UDP-glucose (R00289, EC 2.7.7.9). Catalysed by UTP--glucose-1-phosphate uridylyltransferase: BHE16_11625.

Betaine biosynthesis, choline => betaine (module M00555, complete in this genome):
Step 1: Choline <=> Betaine aldehyde. Choline + Oxygen <=> Betaine aldehyde + Hydrogen peroxide (R01022, EC 1.1.3.17). Catalysed by choline oxidase: BHE16_09330.
Step 2: Betaine aldehyde <=> Betaine. Betaine aldehyde + NAD+ + H2O <=> Betaine + NADH + 2 H+ (R02565, EC 1.2.1.8). Catalysed by betaine-aldehyde dehydrogenase: BHE16_09325. Alternatively: Betaine aldehyde + NADP+ + H2O <=> Betaine + NADPH + 2 H+ (R02566, EC 1.2.1.8). Catalysed by betaine-aldehyde dehydrogenase: BHE16_09325. Alternatively: Betaine aldehyde + Oxygen + H2O <=> Betaine + Hydrogen peroxide (R08211, EC 1.1.3.17). Catalysed by choline oxidase: BHE16_09330.

Glycine cleavage system (module M00621, complete in this genome):
Step 1: Glycine + Lipoylprotein <=> [Protein]-S8-aminomethyldihydrolipoyllysine + CO2 (R03425, EC 1.4.4.2). Catalysed by glycine cleavage system P protein (glycine dehydrogenase): BHE16_10260.
Step 2: [Protein]-S8-aminomethyldihydrolipoyllysine + Tetrahydrofolate <=> Dihydrolipoylprotein + 5,10-Methylenetetrahydrofolate + Ammonia (R04125, EC 2.1.2.10). Catalysed by glycine cleavage system T protein (aminomethyltransferase): BHE16_10265.
Step 3: Dihydrolipoylprotein <=> Lipoylprotein. Dihydrolipoylprotein + NAD+ <=> Lipoylprotein + NADH + H+ (R03815, EC 1.8.1.4). Catalysed by dihydrolipoyl dehydrogenase: BHE16_00555.
Step 4: From the substrate of step 2: Glycine + Tetrahydrofolate <=> Ammonia + 5,10-Methylenetetrahydrofolate. Glycine + Tetrahydrofolate + NAD+ <=> 5,10-Methylenetetrahydrofolate + Ammonia + CO2 + NADH + H+ (R01221, EC 1.4.1.27). Catalysed by glycine cleavage system P protein (glycine dehydrogenase): BHE16_10260; dihydrolipoyl dehydrogenase: BHE16_00555; glycine cleavage system T protein (aminomethyltransferase): BHE16_10265; glycine cleavage system H protein: BHE16_10270.

Leucine biosynthesis, 2-oxoisovalerate => 2-oxoisocaproate (module M00432, complete in this genome):
Step 1: 3-Methyl-2-oxobutanoic acid + Acetyl-CoA <=> alpha-Isopropylmalate. alpha-Isopropylmalate + CoA <=> Acetyl-CoA + 3-Methyl-2-oxobutanoic acid + H2O (R01213, EC 2.3.3.13). Catalysed by 2-isopropylmalate synthase: BHE16_02610.
Step 2: alpha-Isopropylmalate => (2R,3S)-3-Isopropylmalate. alpha-Isopropylmalate <=> 2-Isopropylmaleate + H2O (R03968, EC 4.2.1.33). Catalysed by 3-isopropylmalate/(R)-2-methylmalate dehydratase large subunit: BHE16_01535; 3-isopropylmalate/(R)-2-methylmalate dehydratase small subunit: BHE16_01540. Then: (2R,3S)-3-Isopropylmalate <=> 2-Isopropylmaleate + H2O (R04001, EC 4.2.1.33). Catalysed by 3-isopropylmalate/(R)-2-methylmalate dehydratase large subunit: BHE16_01535; 3-isopropylmalate/(R)-2-methylmalate dehydratase small subunit: BHE16_01540.
Step 3: (2R,3S)-3-Isopropylmalate <=> 4-Methyl-2-oxopentanoate. (2R,3S)-3-Isopropylmalate + NAD+ <=> (2S)-2-Isopropyl-3-oxosuccinate + NADH + H+ (R04426, EC 1.1.1.85). Catalysed by 3-isopropylmalate dehydrogenase: BHE16_01465. Then: 4-Methyl-2-oxopentanoate + CO2 <=> (2S)-2-Isopropyl-3-oxosuccinate (R01652). Non-enzymatic.

dTDP-L-Rha biosynthesis, Glc-1P => dTDP-L-Rha (module M00793, complete in this genome):
Step 1: D-Glucose 1-phosphate <=> dTDP-glucose. dTTP + D-Glucose 1-phosphate <=> Diphosphate + dTDP-glucose (R02328, EC 2.7.7.24). Catalysed by glucose-1-phosphate thymidylyltransferase: BHE16_04840.
Step 2: dTDP-glucose <=> dTDP-4-oxo-6-deoxy-D-glucose. dTDP-glucose <=> dTDP-4-oxo-6-deoxy-D-glucose + H2O (R06513, EC 4.2.1.46). Catalysed by dTDP-glucose 4,6-dehydratase: BHE16_01505.
Step 3: dTDP-4-oxo-6-deoxy-D-glucose <=> dTDP-4-dehydro-beta-L-rhamnose (R06514, EC 5.1.3.13). Catalysed by dTDP-4-dehydrorhamnose 3,5-epimerase/reductase: BHE16_01510.
Step 4: dTDP-4-dehydro-beta-L-rhamnose <=> dTDP-L-rhamnose. dTDP-L-rhamnose + NADP+ <=> dTDP-4-dehydro-beta-L-rhamnose + NADPH + H+ (R02777, EC 1.1.1.133). Catalysed by dTDP-4-dehydrorhamnose 3,5-epimerase/reductase: BHE16_01510.

Thiamine salvage pathway, HMP/HET => TMP (module M00899, complete in this genome):
Step 1: 5-(2-Hydroxyethyl)-4-methylthiazole <=> 4-Methyl-5-(2-phosphooxyethyl)thiazole. ATP + 5-(2-Hydroxyethyl)-4-methylthiazole <=> ADP + 4-Methyl-5-(2-phosphooxyethyl)thiazole (R04448, EC 2.7.1.50). Catalysed by hydroxyethylthiazole kinase: BHE16_09260.
Step 2: New starting compound: 4-Amino-5-hydroxymethyl-2-methylpyrimidine <=> 4-Amino-2-methyl-5-(phosphooxymethyl)pyrimidine. ATP + 4-Amino-5-hydroxymethyl-2-methylpyrimidine <=> ADP + 4-Amino-2-methyl-5-(phosphooxymethyl)pyrimidine (R03471, EC 2.7.1.49). Catalysed by hydroxymethylpyrimidine/phosphomethylpyrimidine kinase: BHE16_09275.
Step 3: 4-Amino-2-methyl-5-(phosphooxymethyl)pyrimidine <=> 4-Amino-5-hydroxymethyl-2-methylpyrimidine diphosphate. ATP + 4-Amino-2-methyl-5-(phosphooxymethyl)pyrimidine <=> ADP + 4-Amino-5-hydroxymethyl-2-methylpyrimidine diphosphate (R04509, EC 2.7.4.7). Catalysed by hydroxymethylpyrimidine/phosphomethylpyrimidine kinase: BHE16_09275.
Step 4: 4-Amino-5-hydroxymethyl-2-methylpyrimidine diphosphate + 4-Methyl-5-(2-phosphooxyethyl)thiazole <=> Thiamin monophosphate. 4-Amino-5-hydroxymethyl-2-methylpyrimidine diphosphate + 4-Methyl-5-(2-phosphooxyethyl)thiazole <=> Diphosphate + Thiamin monophosphate (R03223, EC 2.5.1.3). Catalysed by thiamine-phosphate pyrophosphorylase: BHE16_09265.

Serine biosynthesis, glycerate-3P => serine (module M00020, complete in this genome):
Step 1: 3-Phospho-D-glycerate <=> 3-Phosphonooxypyruvate. 3-Phospho-D-glycerate + NAD+ <=> 3-Phosphonooxypyruvate + NADH + H+ (R01513, EC 1.1.1.95). Catalysed by D-3-phosphoglycerate dehydrogenase / 2-oxoglutarate reductase: BHE16_01435.
Step 2: 3-Phosphonooxypyruvate <=> O-Phospho-L-serine. O-Phospho-L-serine + 2-Oxoglutarate <=> 3-Phosphonooxypyruvate + L-Glutamate (R04173, EC 2.6.1.52). Catalysed by phosphoserine aminotransferase: BHE16_05830.
Step 3: O-Phospho-L-serine <=> L-Serine. O-Phospho-L-serine + H2O <=> L-Serine + Orthophosphate (R00582, EC 3.1.3.3). Catalysed by phosphoserine phosphatase: BHE16_03025.

C10-C20 isoprenoid biosynthesis, bacteria (module M00364, complete in this genome):
Step 1: Dimethylallyl diphosphate + Isopentenyl diphosphate <=> Geranyl diphosphate. Dimethylallyl diphosphate + Isopentenyl diphosphate <=> Diphosphate + Geranyl diphosphate (R01658, EC 2.5.1.1). Catalysed by geranylgeranyl diphosphate synthase, type I: BHE16_00335; geranylgeranyl diphosphate synthase, type II: BHE16_05740.
Step 2: Geranyl diphosphate + Isopentenyl diphosphate <=> trans,trans-Farnesyl diphosphate. Geranyl diphosphate + Isopentenyl diphosphate <=> Diphosphate + trans,trans-Farnesyl diphosphate (R02003, EC 2.5.1.10). Catalysed by geranylgeranyl diphosphate synthase, type I: BHE16_00335; geranylgeranyl diphosphate synthase, type II: BHE16_05740.
Step 3: trans,trans-Farnesyl diphosphate + Isopentenyl diphosphate <=> Geranylgeranyl diphosphate. trans,trans-Farnesyl diphosphate + Isopentenyl diphosphate <=> Diphosphate + Geranylgeranyl diphosphate (R02061, EC 2.5.1.29). Catalysed by geranylgeranyl diphosphate synthase, type I: BHE16_00335; geranylgeranyl diphosphate synthase, type II: BHE16_05740.

Proline biosynthesis, glutamate => proline (module M00015, complete in this genome):
Step 1: L-Glutamate <=> L-Glutamyl 5-phosphate. ATP + L-Glutamate <=> ADP + L-Glutamyl 5-phosphate (R00239, EC 2.7.2.11). Catalysed by glutamate 5-kinase: BHE16_02105.
Step 2: L-Glutamyl 5-phosphate <=> L-Glutamate 5-semialdehyde. L-Glutamate 5-semialdehyde + Orthophosphate + NADP+ <=> L-Glutamyl 5-phosphate + NADPH + H+ (R03313, EC 1.2.1.41). Catalysed by glutamate-5-semialdehyde dehydrogenase: BHE16_02110.
Step 3: L-Glutamate 5-semialdehyde <=> (S)-1-Pyrroline-5-carboxylate. L-Glutamate 5-semialdehyde <=> (S)-1-Pyrroline-5-carboxylate + H2O (R03314). Non-enzymatic.
Step 4: (S)-1-Pyrroline-5-carboxylate <=> L-Proline. L-Proline + NADP+ <=> (S)-1-Pyrroline-5-carboxylate + NADPH + H+ (R01251, EC 1.5.1.2). Catalysed by pyrroline-5-carboxylate reductase: BHE16_10790.

Arginine biosynthesis, ornithine => arginine (module M00844, complete in this genome):
Step 1: Carbamoyl phosphate + L-Ornithine <=> L-Citrulline. Carbamoyl phosphate + L-Ornithine <=> Orthophosphate + L-Citrulline (R01398, EC 2.1.3.3). Catalysed by ornithine carbamoyltransferase: BHE16_03780.
Step 2: L-Citrulline + L-Aspartate <=> N-(L-Arginino)succinate. ATP + L-Citrulline + L-Aspartate <=> AMP + Diphosphate + N-(L-Arginino)succinate (R01954, EC 6.3.4.5). Catalysed by argininosuccinate synthase: BHE16_03765.
Step 3: N-(L-Arginino)succinate <=> L-Arginine + Fumarate. N-(L-Arginino)succinate <=> Fumarate + L-Arginine (R01086, EC 4.3.2.1). Catalysed by argininosuccinate lyase: BHE16_03760.

GDP-Man biosynthesis, Fru-6P => GDP-Man (module M01000, complete in this genome):
Step 1: D-Fructose 6-phosphate <=> D-Mannose 6-phosphate. D-Mannose 6-phosphate <=> D-Fructose 6-phosphate (R00772, EC 5.3.1.8). Catalysed by mannose-6-phosphate isomerase: BHE16_05150.
Step 2: D-Mannose 6-phosphate <=> D-Mannose 1-phosphate (R01818, EC 5.4.2.8). Catalysed by phosphomannomutase: BHE16_04820, BHE16_06285.
Step 3: D-Mannose 1-phosphate <=> GDP-mannose. GTP + D-Mannose 1-phosphate <=> Diphosphate + GDP-mannose (R00885, EC 2.7.7.13). Catalysed by mannose-1-phosphate guanylyltransferase: BHE16_05420.

Phosphate acetyltransferase-acetate kinase pathway, acetyl-CoA => acetate (module M00579, complete in this genome):
Step 1: Acetyl-CoA <=> Acetyl phosphate. Acetyl-CoA + Orthophosphate <=> CoA + Acetyl phosphate (R00230, EC 2.3.1.8). Catalysed by phosphate acetyltransferase: BHE16_07520.
Step 2: Acetyl phosphate <=> Acetate. ATP + Acetate <=> ADP + Acetyl phosphate (R00315, EC 2.7.2.1). Catalysed by acetate kinase: BHE16_07525.

Lipoic acid biosynthesis, plants and bacteria, octanoyl-ACP => dihydrolipoyl-E2/H (module M00881, complete in this genome):
Step 1: Octanoyl-[acp] <=> [Lipoyl-carrier protein E2]-N6-octanoyl-L-lysine. Reaction R12427. No gene is listed for this step.
Step 2: [Lipoyl-carrier protein E2]-N6-octanoyl-L-lysine <=> Enzyme N6-(dihydrolipoyl)lysine. [Lipoyl-carrier protein E2]-N6-octanoyl-L-lysine + [Fe-S] cluster scaffold protein carrying a [4Fe-4S]2+ cluster + 2 S-Adenosyl-L-methionine + 2 Reduced [2Fe-2S] ferredoxin + 8 H+ <=> Enzyme N6-(dihydrolipoyl)lysine + [Fe-S] cluster scaffold protein + 2 Hydrogen sulfide + 4 Fe2+ + 2 L-Methionine + 2 5'-Deoxyadenosine + 2 Oxidized [2Fe-2S] ferredoxin (R12423, EC 2.8.1.8). Catalysed by lipoyl synthase: BHE16_00520.
Step 3: From the substrate of step 1: Octanoyl-[acp] <=> [Glycine cleavage system H]-N6-octanoyl-L-lysine. Reaction R12428. No gene is listed for this step.
Step 4: [Glycine cleavage system H]-N6-octanoyl-L-lysine <=> Dihydrolipoylprotein. [Glycine cleavage system H]-N6-octanoyl-L-lysine + [Fe-S] cluster scaffold protein carrying a [4Fe-4S]2+ cluster + 2 S-Adenosyl-L-methionine + 2 Reduced [2Fe-2S] ferredoxin + 8 H+ <=> Dihydrolipoylprotein + [Fe-S] cluster scaffold protein + 2 Hydrogen sulfide + 4 Fe2+ + 2 L-Methionine + 2 5'-Deoxyadenosine + 2 Oxidized [2Fe-2S] ferredoxin (R12424, EC 2.8.1.8). Catalysed by lipoyl synthase: BHE16_00520.

Proline degradation, proline => glutamate (module M00970, complete in this genome):
Step 1: L-Proline <=> (S)-1-Pyrroline-5-carboxylate. L-Proline + Quinone <=> (S)-1-Pyrroline-5-carboxylate + Hydroquinone (R01253, EC 1.5.5.2). Catalysed by RHH-type transcriptional regulator, proline utilization regulon repressor / proline dehydrogenase / delta 1-pyrroline-5-carboxylate dehydrogenase: BHE16_06370.
Step 2: (S)-1-Pyrroline-5-carboxylate <=> L-Glutamate 5-semialdehyde. L-Glutamate 5-semialdehyde <=> (S)-1-Pyrroline-5-carboxylate + H2O (R03314). Non-enzymatic.
Step 3: L-Glutamate 5-semialdehyde <=> L-Glutamate. L-Glutamate 5-semialdehyde + NADP+ + H2O <=> L-Glutamate + NADPH + H+ (R13148, EC 1.2.1.88). Catalysed by RHH-type transcriptional regulator, proline utilization regulon repressor / proline dehydrogenase / delta 1-pyrroline-5-carboxylate dehydrogenase: BHE16_06370.

UDP-ManNAcA biosynthesis, UDP-GlcNAc => UDP-ManNAcA (module M01014, complete in this genome):
Step 1: UDP-N-acetyl-alpha-D-glucosamine <=> UDP-N-acetyl-D-mannosamine (R00420, EC 5.1.3.14). Catalysed by UDP-N-acetylglucosamine 2-epimerase (non-hydrolysing): BHE16_01700.
Step 2: UDP-N-acetyl-D-mannosamine <=> UDP-N-acetyl-D-mannosaminouronate. UDP-N-acetyl-D-mannosamine + 2 NAD+ + H2O <=> UDP-N-acetyl-D-mannosaminouronate + 2 NADH + 2 H+ (R03317, EC 1.1.1.336). Catalysed by UDP-N-acetyl-D-mannosaminuronic acid dehydrogenase: BHE16_01675.

Heme biosynthesis, plants and bacteria, glutamate => heme (module M00121, partly present):
Step 1: L-Glutamate <=> L-Glutamyl-tRNA(Glu). tRNA(Glu) + L-Glutamate + ATP <=> L-Glutamyl-tRNA(Glu) + Diphosphate + AMP (R05578, EC 6.1.1.17). Catalysed by glutamyl-tRNA synthetase: BHE16_01485, BHE16_06650.
Step 2: L-Glutamyl-tRNA(Glu) <=> (S)-4-Amino-5-oxopentanoate. L-Glutamyl-tRNA(Glu) + NADPH + H+ <=> (S)-4-Amino-5-oxopentanoate + tRNA(Glu) + NADP+ (R04109, EC 1.2.1.70). Catalysed by glutamyl-tRNA reductase: BHE16_00045.
Step 3: (S)-4-Amino-5-oxopentanoate <=> 5-Aminolevulinate. 5-Aminolevulinate <=> (S)-4-Amino-5-oxopentanoate (R02272, EC 5.4.3.8). Catalysed by glutamate-1-semialdehyde 2,1-aminomutase: BHE16_00085.
Step 4: 5-Aminolevulinate <=> Porphobilinogen. 2 5-Aminolevulinate <=> Porphobilinogen + 2 H2O (R00036, EC 4.2.1.24). Catalysed by porphobilinogen synthase: BHE16_00080.
Step 5: Porphobilinogen <=> Hydroxymethylbilane. 4 Porphobilinogen + H2O <=> Hydroxymethylbilane + 4 Ammonia (R00084, EC 2.5.1.61). Catalysed by hydroxymethylbilane synthase: BHE16_00070.
Step 6: Hydroxymethylbilane <=> Uroporphyrinogen III. Hydroxymethylbilane <=> Uroporphyrinogen III + H2O (R03165, EC 4.2.1.75). Catalysed by uroporphyrinogen-III synthase: BHE16_00075.
Step 7: Uroporphyrinogen III <=> Coproporphyrinogen III. Uroporphyrinogen III <=> Coproporphyrinogen III + 4 CO2 (R03197, EC 4.1.1.37). Catalysed by uroporphyrinogen decarboxylase: BHE16_00050.
Step 8: Coproporphyrinogen III <=> Protoporphyrinogen IX. Reaction R03220 or R06895. No gene is listed for this step.
Step 9: Protoporphyrinogen IX <=> Protoporphyrin. Protoporphyrinogen IX + 3 Oxygen <=> Protoporphyrin + 3 Hydrogen peroxide (R03222, EC 1.3.3.4). Catalysed by protoporphyrinogen/coproporphyrinogen III oxidase: BHE16_00055.
Step 10: Protoporphyrin <=> Heme. Protoporphyrin + Fe2+ <=> Heme + 2 H+ (R00310, EC 4.98.1.1). Catalysed by protoporphyrin/coproporphyrin ferrochelatase: BHE16_00065.

Riboflavin biosynthesis, plants and bacteria, GTP => riboflavin/FMN/FAD (module M00125, partly present):
Step 1: GTP <=> 2,5-Diamino-6-(5-phospho-D-ribosylamino)pyrimidin-4(3H)-one. GTP + 4 H2O <=> Formate + 2,5-Diamino-6-(5-phospho-D-ribosylamino)pyrimidin-4(3H)-one + 2 Orthophosphate (R00425, EC 3.5.4.25). Catalysed by 3,4-dihydroxy 2-butanone 4-phosphate synthase / GTP cyclohydrolase II: BHE16_00850.
Step 2: 2,5-Diamino-6-(5-phospho-D-ribosylamino)pyrimidin-4(3H)-one <=> 5-Amino-6-(5'-phosphoribosylamino)uracil. 2,5-Diamino-6-(5-phospho-D-ribosylamino)pyrimidin-4(3H)-one + H2O <=> 5-Amino-6-(5'-phosphoribosylamino)uracil + Ammonia (R03459, EC 3.5.4.26). Catalysed by diaminohydroxyphosphoribosylaminopyrimidine deaminase / 5-amino-6-(5-phosphoribosylamino)uracil reductase: BHE16_00840.
Step 3: 5-Amino-6-(5'-phosphoribosylamino)uracil <=> 5-Amino-6-(5'-phospho-D-ribitylamino)uracil. 5-Amino-6-(5'-phospho-D-ribitylamino)uracil + NADP+ <=> 5-Amino-6-(5'-phosphoribosylamino)uracil + NADPH + H+ (R03458, EC 1.1.1.193). Catalysed by diaminohydroxyphosphoribosylaminopyrimidine deaminase / 5-amino-6-(5-phosphoribosylamino)uracil reductase: BHE16_00840.
Step 4: 5-Amino-6-(5'-phospho-D-ribitylamino)uracil <=> 5-Amino-6-(1-D-ribitylamino)uracil. Reaction R07280. No gene is listed for this step.
Step 5: New starting compound: D-Ribulose 5-phosphate <=> L-3,4-Dihydroxybutan-2-one 4-phosphate. D-Ribulose 5-phosphate <=> L-3,4-Dihydroxybutan-2-one 4-phosphate + Formate (R07281, EC 4.1.99.12). Catalysed by 3,4-dihydroxy 2-butanone 4-phosphate synthase / GTP cyclohydrolase II: BHE16_00850.
Step 6: 5-Amino-6-(1-D-ribitylamino)uracil + L-3,4-Dihydroxybutan-2-one 4-phosphate <=> 6,7-Dimethyl-8-(D-ribityl)lumazine. 5-Amino-6-(1-D-ribitylamino)uracil + L-3,4-Dihydroxybutan-2-one 4-phosphate <=> 6,7-Dimethyl-8-(D-ribityl)lumazine + 2 H2O + Orthophosphate (R04457, EC 2.5.1.78). Catalysed by 6,7-dimethyl-8-ribityllumazine synthase: BHE16_00855.
